bsubtilis (hollowjellyfish0405/GEM-Analysis-gapseq-AlphaGEM-Zebrafish): firefly bioluminescence
Organism: an organism or community that the file does not name
16 reactions and 3 genes.

1. cellobiose glucohydrolase (rxn00020_c0), EC 3.2.1.21
   H2O + CELB -> 2 beta-D-Glucose  (cytosol)
   Genes: sp_O05508_O05508 or sp_P42403_P42403

2. cellobiose glucohydrolase (rxn00222_c0), EC 3.2.1.21
   H2O + CELB -> 2 D-Glucose  (cytosol)
   Genes: sp_O05508_O05508 or sp_P42403_P42403

3. beta-glucosidase (methyl-alpha-D-glucoside) (rxn09978_c0), EC 3.2.1.21
   H2O + alpha-Methyl-D-glucoside <-> D-Glucose + Methanol  (cytosol)
   Genes: sp_O05508_O05508 or sp_P42403_P42403

4. beta-glucosidase (rxn09979_c0), EC 3.2.1.21
   H2O + beta-Methylglucoside <-> D-Glucose + Methanol  (cytosol)
   Genes: sp_O05508_O05508 or sp_P42403_P42403

5. beta-D-Glucosyl-2-coumarinate glucohydrolase (rxn03402_c0), EC 3.2.1.21
   H2O + beta-D-Glucosyl-2-coumarinate -> D-Glucose + 2-Coumarinate  (cytosol)
   Genes: sp_O05508_O05508 or sp_P42403_P42403

6. D-Glucoside glucohydrolase (rxn06403_c0), EC 3.2.1.21
   H2O + D-Glucoside -> D-Glucose + ROH  (cytosol)
   Genes: sp_O05508_O05508 or sp_P42403_P42403

7. Photinus-luciferin:oxygen 4-oxidoreductase(decarboxylating,ATP-hydrolysing) (rxn06563_c0), EC 1.13.12.7
   O2 + ATP + Photinus luciferin -> PPi + 2 H+ + CO2 + AMP + Oxidized Photinus luciferin + hn  (cytosol)
   Genes: sp_O07610_O07610

8. Cyanoglycoside glucohydrolase (rxn06823_c0), EC 3.2.1.21
   H2O + Cyanoglycoside -> D-Glucose + Cyanohydrin  (cytosol)
   Genes: sp_O05508_O05508 or sp_P42403_P42403

9. cellobiose glucohydrolase (rxn15007_c0), EC 3.2.1.21
   H2O + beta-Cellobiose -> 2 beta-D-Glucose  (cytosol)
   Genes: sp_O05508_O05508 or sp_P42403_P42403

10. cellobiose glucohydrolase (rxn15033_c0), EC 3.2.1.21
   H2O + alpha-Cellobiose -> 2 ALPHA-D-GLUCOSE  (cytosol)
   Genes: sp_O05508_O05508 or sp_P42403_P42403

11. Cyanoglycoside glucohydrolase (rxn15501_c0), EC 3.2.1.21
   H2O + Cyanoglycoside -> beta-D-Glucose + Cyanohydrin  (cytosol)
   Genes: sp_O05508_O05508 or sp_P42403_P42403

12. Cyanoglycoside glucohydrolase (rxn15502_c0), EC 3.2.1.21
   H2O + Cyanoglycoside -> Cyanohydrin + ALPHA-D-GLUCOSE  (cytosol)
   Genes: sp_O05508_O05508 or sp_P42403_P42403

13. beta-D-Glucosyl-2-coumarinate glucohydrolase (rxn15505_c0), EC 3.2.1.21
   H2O + beta-D-Glucosyl-2-coumarinate -> beta-D-Glucose + 2-Coumarinate  (cytosol)
   Genes: sp_O05508_O05508 or sp_P42403_P42403

14. beta-D-Glucosyl-2-coumarinate glucohydrolase (rxn15506_c0), EC 3.2.1.21
   H2O + beta-D-Glucosyl-2-coumarinate -> 2-Coumarinate + ALPHA-D-GLUCOSE  (cytosol)
   Genes: sp_O05508_O05508 or sp_P42403_P42403

15. 1,4-beta-D-Glucan glucohydrolase (rxn15575_c0), EC 3.2.1.21
   H2O + Cellulose -> beta-D-Glucose  (cytosol)
   Genes: sp_O05508_O05508 or sp_P42403_P42403

16. Extracellular cellulose degradation (rxn90112_c0), EC 3.2.1.21
   499 H2O + Cellulose-e0 -> 500 D-Glucose  (extracellular space)
   Genes: sp_O05508_O05508 or sp_P42403_P42403

Genes: sp_O05508_O05508, sp_P42403_P42403, sp_O07610_O07610